Unassigned in an organism or community that the file does not name
Subsystem of target_model_Cluster05_otherks_nrps_t1pks (kaist-sbml/gem), a genome-scale metabolic model of an organism or community that the file does not name. It holds 13 reactions and 51 genes.

- S-Adenosyl-L-methionine + trans-Aconitate → E-3-carboxy-2-pentenedioate 6-methyl ester + S-Adenosyl-L-homocysteine in the cytoplasm. Trans-aconitate methyltransferase (EC 2.1.1.144), encoded by SAP1_RS18510.
- 2 Hydrogen peroxide → O2 + 2 H2O in the cytoplasm. catalase (EC 1.11.1.21, 1.11.1.6), encoded by SAP1_RS02240 or SAP1_RS16755 or SAP1_RS10695 or SAP1_RS15895 or (SAP1_RS02240 and SAP1_RS16755 and SAP1_RS10695 and SAP1_RS15895 and SAP1_RS28975 and SAP1_RS29325) or SAP1_RS02240 or SAP1_RS16755 or SAP1_RS10695 or SAP1_RS15895.
- NADPH + CO2 + Crotonoyl-CoA → NADP+ + (2S)-ethylmalonyl-CoA in the cytoplasm. crotonyl-CoA carboxylase/reductase, encoded by SAP1_RS15065 or SAP1_RS02590 or SAP1_RS10105.
- (2S)-ethylmalonyl-CoA ⇌ (2R)-ethylmalonyl-CoA in the cytoplasm. ethylmalonyl-CoA epimerase, encoded by SAP1_RS14900.
- (2R)-ethylmalonyl-CoA ⇌ (2S)-methylsuccinyl-CoA in the cytoplasm. (2R)-ethylmalonyl-CoA CoA-carbonylmutase, encoded by SAP1_RS10765 or SAP1_RS15145 or SAP1_RS10110 or SAP1_RS17555 or SAP1_RS14775.
- Choline + NAD+ → H+ + NADH + Betaine aldehyde in the cytoplasm. choline dehydrogenase (EC 1.1.1, 1.1.1.1), encoded by SAP1_RS17820 or SAP1_RS35775 or SAP1_RS08620.
- NAD+ + Betaine aldehyde + H2O → NADH + Glycine betaine + 2 H+ in the cytoplasm. betaine-aldehyde dehydrogenase (EC 1.2.1.8), encoded by SAP1_RS17825 or SAP1_RS33980 or SAP1_RS06455 or SAP1_RS13545 or SAP1_RS13635 or SAP1_RS27635 or SAP1_RS35785 or SAP1_RS30250 or SAP1_RS04430 or SAP1_RS24095 or SAP1_RS14230 or SAP1_RS17380 or SAP1_RS08625 or SAP1_RS19705 or SAP1_RS36740 or SAP1_RS13490 or SAP1_RS34645 or SAP1_RS36865 or SAP1_RS25945 or SAP1_RS36965.
- Betaine aldehyde + H2O + NADP+ → Glycine betaine + NADPH + 2 H+ in the cytoplasm. betaine-aldehyde dehydrogenase (EC 1.2.1.8), encoded by SAP1_RS17825 or SAP1_RS33980 or SAP1_RS06455 or SAP1_RS13545 or SAP1_RS13635 or SAP1_RS27635 or SAP1_RS35785 or SAP1_RS30250 or SAP1_RS04430 or SAP1_RS24095 or SAP1_RS14230 or SAP1_RS17380 or SAP1_RS08625 or SAP1_RS19705 or SAP1_RS36740 or SAP1_RS13490 or SAP1_RS34645 or SAP1_RS36865 or SAP1_RS25945 or SAP1_RS36965.
- Hydrogen peroxide + 2 Reduced glutathione → Oxidized glutathione + 2 H2O in the cytoplasm. glutathione peridoxase (EC 1.11.1.9), encoded by SAP1_RS19605.
- H2O + CO2 ⇌ H+ + Bicarbonate in the cytoplasm. HCO3 equilibration reaction (EC 4.2.1.1), encoded by SAP1_RS31555 or SCO3721 or SAP1_RS11630 or SAP1_RS29265.
- 2 Superoxide anion + 2 H+ → O2 + Hydrogen peroxide in the cytoplasm. superoxide dismutase (EC 1.15.1.1), encoded by SAP1_RS28005 or SAP1_RS15580.
- Reduced thioredoxin + Hydrogen peroxide → 2 H2O + Oxidized thioredoxin in the cytoplasm. hydrogen peroxide reductase (thioredoxin) (EC 1.11.1.15, 1.11.1.16), encoded by SAP1_RS26780 or SAP1_RS22335 or SAP1_RS14660 or SAP1_RS22335 or SAP1_RS14660.
- O2 + Urate + 2 H2O → CO2 + Hydrogen peroxide + Allantoin in the cytoplasm. uricase (EC 1.7.3.3), encoded by SAP1_RS10660 and SAP1_RS10655.

Genes: SAP1_RS18510, SAP1_RS17825, SAP1_RS33980, SAP1_RS06455, SAP1_RS13545, SAP1_RS13635, SAP1_RS27635, SAP1_RS35785, SAP1_RS30250, SAP1_RS04430, SAP1_RS24095, SAP1_RS14230, SAP1_RS17380, SAP1_RS08625, SAP1_RS19705, SAP1_RS36740, SAP1_RS13490, SAP1_RS34645, SAP1_RS36865, SAP1_RS25945, SAP1_RS36965, SAP1_RS02240, SAP1_RS16755, SAP1_RS10695, SAP1_RS15895, SAP1_RS28975, SAP1_RS29325, SAP1_RS15065, SAP1_RS02590, SAP1_RS10105, SAP1_RS17820, SAP1_RS35775, SAP1_RS08620, SAP1_RS10765, SAP1_RS15145, SAP1_RS10110, SAP1_RS17555, SAP1_RS14775, SAP1_RS14900, SAP1_RS19605, SAP1_RS31555, SCO3721, SAP1_RS11630, SAP1_RS29265, SAP1_RS28005, SAP1_RS15580, SAP1_RS26780, SAP1_RS22335, SAP1_RS14660, SAP1_RS10660, SAP1_RS10655